Aminobenzoate degradation in Butyrivibrio proteoclasticus (strain ATCC 51982 / DSM 14932 / B316)
Subsystem of Path2Models BMID000000141921, a genome-scale metabolic model of Butyrivibrio proteoclasticus (strain ATCC 51982 / DSM 14932 / B316). It holds 2 reactions and 2 genes.
The model assigns no subsystems; reactions are grouped by the KEGG pathway of their KEGG reaction, so a group may be only a fragment of its pathway. Arrows are two-way because the pipeline did not curate directions.

reaction | equation | compartment | EC | gene rule | PMID
MNXR1863_i: (S)-3-Hydroxybutanoyl-CoA hydro-lyase | H2O + crotonoyl-CoA(4-) <=> (S)-3-hydroxybutanoyl-CoA(4-) | intracellular | 4.2.1.-, 4.2.1.116, 4.2.1.17, 4.2.1.55 | bpr_I2487 | -
MNXR59251_i: Benzoyl phosphate phosphohydrolase | H2O + Benzoyl phosphate <=> 2 H(+) + benzoate + phosphate | intracellular | 3.6.1.7 | bpr_I0742 | -

Genes: bpr_I2487, bpr_I0742